PWY-8425 in an organism or community that the file does not name
Subsystem of agita_genomic (mishakula-group/Dechloromonas_agitata_GSM), a genome-scale metabolic model of an organism or community that the file does not name. It holds 31 reactions and 9 genes.

1. (S)-3-Hydroxybutanoyl-CoA hydro-lyase (ECOAH1), EC 4.2.1.55
   (S)-3-Hydroxybutyryl-CoA-c0 <-> H2O-c0 + Crotonyl-CoA-c0  (cytosol)
   Genes: NZ_KI912532_1_258952_258188 or NZ_KI912532_1_673748_674509

2. (3R)-3-Hydroxybutanoyl-CoA hydro-lyase (rxn02168_c0), EC 4.2.1.55
   (R)-3-Hydroxybutanoyl-CoA <-> H2O-c0 + Crotonyl-CoA-c0  (cytosol)
   Genes: NZ_KI912532_1_258952_258188 or NZ_KI912532_1_673748_674509

3. rxn03874 (rxn03874_c0), EC 4.2.1.55
   H2O-c0 + H+-c0 + Crotonyl-CoA-c0 <-> 3-Hydroxybutanoyl-CoA  (cytosol)
   Genes: NZ_KI912532_1_258952_258188 or NZ_KI912532_1_673748_674509

4. 3_Hydroxybutyryl_CoA_reductase (rxn11381_c0), EC 1.1.1.36
   NAD-c0 + M_3_Hydroxybutyryl_CoA <-> 2 H+-c0 + NADH-c0 + Acetoacetyl-CoA-c0  (cytosol)
   Genes: NZ_KI912532_1_2270378_2272243

5. Acetyl-CoA:acetyl-CoA C-acetyltransferase (ACACT1), EC 2.3.1.9, 2.3.1.16
   2 Acetyl-CoA-c0 <-> CoA-c0 + Acetoacetyl-CoA-c0  (cytosol)
   Genes: NZ_KI912532_1_2087574_2088746 or NZ_KI912532_1_2268105_2269373 or NZ_KI912532_1_2276265_2277458 or NZ_KI912532_1_265185_263995 or NZ_KI912532_1_784448_785629

6. (R)-3-Hydroxybutanoyl-CoA:NADP+ oxidoreductase (rxn01453_c0), EC 1.1.1.36
   H+-c0 + NADPH-c0 + Acetoacetyl-CoA-c0 -> NADP-c0 + (R)-3-Hydroxybutanoyl-CoA  (cytosol)
   Genes: NZ_KI912532_1_2270378_2272243

7. (3R)-3-Hydroxyacyl-CoA:NADP+ oxidoreductase (rxn06038_c0), EC 1.1.1.36
   NADP-c0 + (R)-3-Hydroxyacyl-CoA <-> H+-c0 + NADPH-c0 + 3-Oxoacyl-CoA-c0  (cytosol)
   Genes: NZ_KI912532_1_2270378_2272243

8. Acyl-CoA:acetyl-CoA C-acyltransferase (KATp), EC 2.3.1.16
   Acetyl-CoA-c0 + Acyl-CoA-c0 <-> CoA-c0 + 3-Oxoacyl-CoA-c0  (cytosol)
   Genes: NZ_KI912532_1_2268105_2269373

9. Succinyl-CoA:acetyl-CoA C-acyltransferase (3OXCOAT), EC 2.3.1.16
   CoA-c0 + 3-Oxoadipyl-CoA-c0 -> Acetyl-CoA-c0 + Succinyl-CoA-c0  (cytosol)
   Genes: NZ_KI912532_1_2268105_2269373

10. acetyl-CoA:propanoyl-CoA 2-C-acetyltransferase (ACACT10m), EC 2.3.1.16
   Acetyl-CoA-c0 + Propionyl-CoA-c0 <-> CoA-c0 + 2-Methylacetoacetyl-CoA-c0  (cytosol)
   Genes: NZ_KI912532_1_2268105_2269373

11. butanoyl-CoA:acetyl-CoA C-butanoyltransferase (ACACT2), EC 2.3.1.16
   Acetyl-CoA-c0 + Butyryl-CoA-c0 <-> CoA-c0 + 3-Oxohexanoyl-CoA-c0  (cytosol)
   Genes: NZ_KI912532_1_2268105_2269373

12. (3R)-3-Hydroxyacyl-CoA:NADP+ oxidoreductase (rxn12770_c0), EC 1.1.1.36
   H+-c0 + NADPH-c0 + 3-Oxohexanoyl-CoA-c0 <-> NADP-c0 + (R)-Hydroxyhexanoyl-CoA-c0  (cytosol)
   Genes: NZ_KI912532_1_2270378_2272243

13. (3R)-3-Hydroxyacyl-CoA:NADP+ oxidoreductase (rxn12767_c0), EC 1.1.1.36
   H+-c0 + NADPH-c0 + 3-Oxodecanoyl-CoA-c0 <-> NADP-c0 + (R)-Hydroxydecanoyl-CoA-c0  (cytosol)
   Genes: NZ_KI912532_1_2270378_2272243

14. (R)-Hydroxyacyl-CoA:NADP oxidoreductase (rxn12768_c0), EC 1.1.1.36
   H+-c0 + NADPH-c0 + 3-Oxododecanoyl-CoA-c0 <-> NADP-c0 + (R)-3-Hydroxydodecanoyl-CoA-c0  (cytosol)
   Genes: NZ_KI912532_1_2270378_2272243

15. (3R)-3-Hydroxyacyl-CoA:NADP+ oxidoreductase (rxn12769_c0), EC 1.1.1.36
   H+-c0 + NADPH-c0 + 3-Oxotetradecanoyl-CoA-c0 <-> NADP-c0 + (R)-3-hydroxytetradecanoyl-coa-c0  (cytosol)
   Genes: NZ_KI912532_1_2270378_2272243

16. (3R)-3-Hydroxyacyl-CoA:NADP+ oxidoreductase (rxn12771_c0), EC 1.1.1.36
   H+-c0 + NADPH-c0 + 3-Oxooctanoyl-CoA-c0 <-> NADP-c0 + (R)-Hydroxyoctanoyl-CoA-c0  (cytosol)
   Genes: NZ_KI912532_1_2270378_2272243

17. Octanoyl-CoA:acetyl-CoA C-acyltransferase (ACACT4m), EC 2.3.1.16
   Acetyl-CoA-c0 + Octanoyl-CoA-c0 <-> CoA-c0 + 3-Oxodecanoyl-CoA-c0  (cytosol)
   Genes: NZ_KI912532_1_2268105_2269373

18. myristoyl-CoA:acetylCoA C-myristoyltransferase (ACACT7m), EC 2.3.1.16
   Acetyl-CoA-c0 + Myristoyl-CoA-c0 <-> CoA-c0 + 3-Oxopalmitoyl-CoA-c0  (cytosol)
   Genes: NZ_KI912532_1_2268105_2269373

19. Decanoyl-CoA:acetyl-CoA C-acyltransferase (ACACT5r_1), EC 2.3.1.16
   Acetyl-CoA-c0 + Decanoyl-CoA-c0 <-> CoA-c0 + 3-Oxododecanoyl-CoA-c0  (cytosol)
   Genes: NZ_KI912532_1_2268105_2269373

20. Hexanoyl-CoA:acetyl-CoA C-acyltransferase (rxn03248_c0), EC 2.3.1.16
   Acetyl-CoA-c0 + Hexanoyl-CoA <-> CoA-c0 + 3-Oxooctanoyl-CoA-c0  (cytosol)
   Genes: NZ_KI912532_1_2268105_2269373

21. rxn03796 (rxn03796_c0), EC 2.3.1.16
   CoA-c0 + Benzoyl acetyl-CoA <-> H+-c0 + Acetyl-CoA-c0 + Benzoyl-CoA-c0  (cytosol)
   Genes: NZ_KI912532_1_2268105_2269373

22. Lauroyl-CoA:acetyl-CoA C-acyltransferase (ACACT6m), EC 2.3.1.16
   Acetyl-CoA-c0 + Lauroyl-CoA-c0 <-> CoA-c0 + 3-Oxotetradecanoyl-CoA-c0  (cytosol)
   Genes: NZ_KI912532_1_2268105_2269373

23. rxn07681 (rxn07681_c0), EC 2.3.1.16
   Acetyl-CoA-c0 + OPC6-CoA <-> CoA-c0 + 3-Oxo-OPC8-CoA  (cytosol)
   Genes: NZ_KI912532_1_2268105_2269373

24. rxn07685 (rxn07685_c0), EC 2.3.1.16
   Acetyl-CoA-c0 + OPC4-CoA <-> CoA-c0 + 3-Oxo-OPC6-CoA  (cytosol)
   Genes: NZ_KI912532_1_2268105_2269373

25. rxn07689 (rxn07689_c0), EC 2.3.1.16
   Acetyl-CoA-c0 + (+)-7-Isojasmonic acid CoA <-> CoA-c0 + 3-Oxo-OPC4-CoA  (cytosol)
   Genes: NZ_KI912532_1_2268105_2269373

26. rxn07727 (rxn07727_c0), EC 2.3.1.16
   Acetyl-CoA-c0 + (4Z,7Z,10Z,13Z,16Z,19Z)-Docosahexaenoyl-CoA <-> CoA-c0 + (6Z,9Z,12Z,15Z,18Z,21Z)-3-Oxotetracosahexa-6,9,12,15,18,21-enoyl-CoA  (cytosol)
   Genes: NZ_KI912532_1_2268105_2269373

27. rxn07743 (rxn07743_c0), EC 2.3.1.16
   Acetyl-CoA-c0 + (4Z,7Z,10Z,13Z,16Z)-Docosapentaenoyl-CoA <-> CoA-c0 + (6Z,9Z,12Z,15Z,18Z)-3-Oxotetracosapenta-6,9,12,15,18-enoyl-CoA  (cytosol)
   Genes: NZ_KI912532_1_2268105_2269373

28. 7-methyl-3-oxo-6-octenoyl-CoA:acetyl-CoA C-acyltransferase (rxn07880_c0), EC 2.3.1.16
   CoA-c0 + 7-Methyl-3-oxo-6-octenoyl-CoA <-> Acetyl-CoA-c0 + 5-Methylhex-4-enoyl-CoA  (cytosol)
   Genes: NZ_KI912532_1_2268105_2269373

29. 3-methylcrotonyl-CoA:acetyl-CoA C-acyltransferase (rxn07884_c0), EC 2.3.1.16
   CoA-c0 + 5-Methyl-3-oxo-4-hexenoyl-CoA <-> H+-c0 + Acetyl-CoA-c0 + Dimethylacryloyl-CoA-c0  (cytosol)
   Genes: NZ_KI912532_1_2268105_2269373

30. (S)-3-Hydroxybutanoyl-CoA:NADP+ oxidoreductase (rxn03861_c0), EC 1.1.1.36
   2 H+-c0 + NADPH-c0 + Acetoacetyl-CoA-c0 -> NADP-c0 + 3-Hydroxybutanoyl-CoA  (cytosol)
   Genes: NZ_KI912532_1_2270378_2272243 or NZ_KI912532_1_268510_267038

31. 3-ketoacyl-CoA thiolase (rxn08767_c0), EC 2.3.1.16
   CoA-c0 + 3-Oxostearoyl-CoA-c0 -> H+-c0 + Acetyl-CoA-c0 + Palmitoyl-CoA-c0  (cytosol)
   Genes: NZ_KI912532_1_2268105_2269373

Genes: NZ_KI912532_1_2087574_2088746, NZ_KI912532_1_2268105_2269373, NZ_KI912532_1_2276265_2277458, NZ_KI912532_1_265185_263995, NZ_KI912532_1_784448_785629, NZ_KI912532_1_2270378_2272243, NZ_KI912532_1_258952_258188, NZ_KI912532_1_673748_674509, NZ_KI912532_1_268510_267038